Path2Models BMID000000141032: Dioxin degradation
Organism: Ralstonia solanacearum (strain GMI1000)
9 reactions and 16 genes.
The model assigns no subsystems; reactions are grouped by the KEGG pathway of their KEGG reaction, so a group may be only a fragment of its pathway. Arrows are two-way because the pipeline did not curate directions.

reaction | equation | compartment | EC | gene rule | PMID
MNXR353_i: acetaldehyde:NAD+ oxidoreductase (CoA-acetylating) | H(+) + NADH(2-) + acetyl-CoA(4-) <-> CoA + acetaldehyde + NAD(+) | intracellular | 1.2.1.10 | RS01665 or MetaCyc_GCVU_629_MONOMER or MetaCyc_GCVU_4398_MONOMER or MetaCyc_GCVU_3187_MONOMER | -
MNXR2997_i: 4-hydroxy-2-oxopentanoate pyruvate-lyase (acetaldehyde-forming) | pyruvate + acetaldehyde <-> 4-hydroxy-2-oxopentanoate | intracellular | 4.1.3.39 | RS01666 or MetaCyc_GCVU_4399_MONOMER | -
MNXR3976_i: R02601 | H2O + 2-Hydroxy-2,4-pentadienoate <-> 4-hydroxy-2-oxopentanoate | intracellular | 4.2.1.-, 4.2.1.80 | RS01662 | -
MNXR6788_i: biphenyl,NADH2:oxygen oxidoreductase (2,3-hydroxylating) | H(+) + NADH(2-) + biphenyl + dioxygen <-> (1S,2R)-3-phenylcyclohexa-3,5-diene-1,2-diol + NAD(+) | intracellular | 1.14.12.18 | RSc1088 | -
MNXR15995_i: biphenyl,NADH:oxygen oxidoreductase (2,3-hydroxylating) | H(+) + biphenyl + dioxygen + NADPH <-> (1S,2R)-3-phenylcyclohexa-3,5-diene-1,2-diol + NADP(+) | intracellular | 1.14.12.18 | RSc1088 | -
MNXR15994_i: R05262 | H(+) + dioxygen + NADPH + 4-chlorobiphenyl <-> NADP(+) + (1S,2R)-3-(4-chlorophenyl)cyclohexa-3,5-diene-1,2-diol | intracellular | 1.14.12.18 | RSc1088 | -
MNXR15993_i: biphenyl,NADH:oxygen oxidoreductase (2,3-hydroxylating) | H(+) + NADH(2-) + dioxygen + 4-chlorobiphenyl <-> (1S,2R)-3-(4-chlorophenyl)cyclohexa-3,5-diene-1,2-diol + NAD(+) | intracellular | 1.14.12.18 | RSc1088 | -
MNXR59574_i: R03966 | (3E)-2-oxohex-3-enedioate <-> (3E)-2-oxohex-3-enedioate | intracellular | 5.3.2.-, 5.3.2.6 | RS01664 or RS02204 or RS05436 or RSc0807 or MetaCyc_GCVU_4397_MONOMER or MetaCyc_GCVU_813_MONOMER | -
MNXR59375_i: 4-Oxalocrotonate carboxy-lyase | H(+) + (3E)-2-oxohex-3-enedioate <-> CO(2) + 2-Hydroxy-2,4-pentadienoate | intracellular | 4.1.1.77 | RS01663 or MetaCyc_GCVU_4396_MONOMER | -

Genes: RS01666, MetaCyc_GCVU_4399_MONOMER, RS01662, RS01664, RS02204, RS05436, RSc0807, MetaCyc_GCVU_4397_MONOMER, MetaCyc_GCVU_813_MONOMER, RS01663, MetaCyc_GCVU_4396_MONOMER, RS01665, MetaCyc_GCVU_629_MONOMER, MetaCyc_GCVU_4398_MONOMER, MetaCyc_GCVU_3187_MONOMER, RSc1088